Chloroalkane and chloroalkene degradation in Acinetobacter parvus DSM 16617 = CIP 108168
Subsystem of 981333.9 (emmamglass/ProbioticsAndWomensHealth), a genome-scale metabolic model of Acinetobacter parvus DSM 16617 = CIP 108168. It holds 7 reactions and 15 genes.
The model file names no subsystems; reactions are grouped by the subsystem or pathway that their identifiers have in BiGG, VMH, KEGG or MetaCyc, so a group may be only a fragment of its pathway.
Gene identifiers with a prefix, such as bvr:BVIR_1576, appear to be sequence matches in KEGG and can belong to other species.

reaction | equation | compartment | EC | gene rule | PMID
Reduced Ferredoxin:Acetylene Oxidoreductase (Atp-Hydrolysing) | Ethyne + H2O + ATP + H+ + Reducedferredoxin <-> Ethylene + ADP + Phosphate + Oxidizedferredoxin | cytosol | 1.18.6.1 | bvr:BVIR_1576 or taci:TDSAC_1033 | -
cis-1,3-Dichloropropene chlorohydrolase | cis-1,3-Dichloropropene + H2O <-> H+ + Cl- + cis-3-Chloro-2-propene-1-ol | cytosol | 3.8.1.5 | dia:Dtpsy_1592 | -
1,2-Dichloroethane halidohydrolase | Dutch liquid + H2O <-> 2-Chloroethanol + H+ + Cl- | cytosol | 3.8.1.5 | dia:Dtpsy_1592 | -
trans-1,3-Dichloropropene chlorohydrolase | trans-1,3-Dichloropropene + H2O <-> trans-3-Chloro-2-propene-1-ol + H+ + Cl- | cytosol | 3.8.1.5 | dia:Dtpsy_1592 | -
cis-3-Chloro-2-propene-1-ol:NAD+ oxidoreductase | cis-3-Chloro-2-propene-1-ol + NAD <-> cis-3-Chloroallyl aldehyde + NADH + H+ | cytosol | 1.1.1.1 | reh:H16_B1699 or scl:sce0475 or ret:RHE_CH00460 or ajn:BVL33_08680 or ads:FPL17_06590 or ahl:AHTJS_03930 or bcg:BCG9842_B1741 or ajn:BVL33_10015 or bcx:BCA_3586 or hya:HY04AAS1_1631 | -
rxn06890 | H2O + cis-3-Chloroallyl aldehyde -> cis-3-Chloroacrylic acid + 3 H+ | cytosol | 1.2.1.3 | sld:T261_0279 or bxe:Bxe_A0172 | -
Chloroacetaldehyde:NAD+ oxidoreductase | 2-Chloroethanal + H2O + NAD <-> Chloroacetic acid + NADH + 2 H+ | cytosol | 1.2.1.-, 1.2.1.3 | sld:T261_0279 or bxe:Bxe_A0172 | -